sucrose degradation II (sucrose synthase) in Veillonella parvula DSM 2008
Subsystem of Generated by homology with MetaCyc database (JunGeng/Microbiota-D3), a genome-scale metabolic model of Veillonella parvula DSM 2008. It holds 3 reactions and 3 genes.

reaction | equation | compartment | EC | gene rule | PMID
UTP-glucose-1-phosphate uridylyltransferase;UTP--glucose-1-phosphate uridylyltransferase;UDP-glucose pyrophosphorylase;UTPmdashglucose-1-phosphate uridylyltransferase;UTP:glucose-1-phosphate uridylyltransferase;UDP-galactose/glucose pyrophosphorylase;UDP-D-glucose pyrophosphorylase | alpha-D-glucopyranose 1-phosphate + H+ + UTP ⇌ UDP-alpha-D-glucose + diphosphate | system | 2.7.7.64, 2.7.7.9 | galU [WP_004693334.1] | 16829585
phosphoglucomutase;alpha-phosphoglucomutase | alpha-D-glucopyranose 1-phosphate ⇌ D-glucose-6-phosphate | system | 5.4.2.2 | CKV63_RS07975 [WP_012864795.1] | -
phosphohexose isomerase;phosphoglucose isomerase;glucose-6-phosphate isomerase;Glucose-6-phosphate isomerase;glucose 6-phosphate isomerase | D-glucose-6-phosphate ⇌ beta-D-fructofuranose 6-phosphate | system | 5.3.1.9 | CKV63_RS03350 [WP_012864164.1] | -

Genes: galU, CKV63_RS07975, CKV63_RS03350